Amino sugar and nucleotide sugar metabolism in Lactiplantibacillus plantarum
Subsystem of Lactobacillus plantarum strain Nizo2806 (Tjmoutinho/Lactobacillus), a genome-scale metabolic model of Lactiplantibacillus plantarum. It holds 15 reactions and 16 genes.
The model file names no subsystems; reactions are grouped by the subsystem or pathway that their identifiers have in BiGG, VMH, KEGG or MetaCyc, so a group may be only a fragment of its pathway.

reaction | equation | compartment | EC | gene rule | PMID
rxn01287_c: ATP:L-arabinose 1-phosphotransferase | ATP + L-Arabinose ⇌ ADP + H+ + beta-L-Arabinose 1-phosphate | cytosol | 2.7.1.46 | 1590_._218_._peg_._1110 | -
rxn02975_c: CDP-3,6-dideoxy-D-glucose 2-epimerase | CDPparatose ⇌ CDPtyvelose | cytosol | 5.1.3.10 | 1590_._218_._peg_._942 | -
rxn01484_c: N-Acetyl-D-glucosamine-6-phosphate amidohydrolase | H2O + N-Acetyl-D-glucosamine 6-phosphate ⇌ Acetate + D-Glucosamine phosphate | cytosol | 3.5.1.25 | 1590_._218_._peg_._2820 | -
rxn00552_c: D-glucosamine-6-phosphate aminohydrolase (ketol isomerizing) | H2O + D-Glucosamine phosphate → NH3 + D-fructose-6-phosphate | cytosol | 3.5.99.6 | 1590_._218_._peg_._2298 | -
rxn01485_c: D-Glucosamine 1-phosphate 1,6-phosphomutase | D-Glucosamine1-phosphate ⇌ D-Glucosamine phosphate | cytosol | 5.4.2.10 | 1590_._218_._peg_._1714 | -
rxn01506_c: N-Acetyl-D-glucosamine 6-phosphate 2-epimerase | N-Acetyl-D-glucosamine 6-phosphate ⇌ N-Acetylmannosamine 6-phosphate | cytosol | 5.1.3.9 | 1590_._218_._peg_._1133 | -
rxn01951_c: ATP:N-acyl-D-mannosamine 6-phosphotransferase | ATP + N-Acetyl-D-mannosamine ⇌ ADP + H+ + N-Acetylmannosamine 6-phosphate | cytosol | 2.7.1.60 | 1590_._218_._peg_._1324 | -
rxn02285_c: UDP-N-acetylmuramate:NADP+ oxidoreductase | NADP + UDP-MurNAc ⇌ NADPH + H+ + UDP-N-acetylglucosamine enolpyruvate | cytosol | 1.1.1.158, 1.3.1.98 | 1590_._218_._peg_._1708 | -
rxn00461_c: Phosphoenolpyruvate:UDP-N-acetyl-D-glucosamine 1-carboxyvinyl-transferase | UDP-N-acetylglucosamine + Phosphoenolpyruvate ⇌ Phosphate + UDP-N-acetylglucosamine enolpyruvate | cytosol | 2.5.1.7 | 1590_._218_._peg_._2527 or 1590_._218_._peg_._598 | -
rxn03638_c: Acetyl-CoA:D-glucosamine-1-phosphate N-acetyltransferase | Acetyl-CoA + D-Glucosamine1-phosphate → CoA + H+ + N-Acetyl-D-glucosamine1-phosphate | cytosol | 2.3.1.157 | 1590_._218_._peg_._617 and 1590_._218_._peg_._617 | -
rxn00293_c: UTP:N-acetyl-alpha-D-glucosamine-1-phosphate uridylyltransferase | UTP + N-Acetyl-D-glucosamine1-phosphate ⇌ PPi + UDP-N-acetylglucosamine | cytosol | 2.7.7.23 | (1590_._218_._peg_._617 and 1590_._218_._peg_._617) or 1590_._218_._peg_._3087 | -
rxn00292_c: UDP-N-acetyl-D-glucosamine 2-epimerase | H2O + UDP-N-acetylglucosamine → UDP + N-Acetyl-D-mannosamine | cytosol | 3.2.1.183, 5.1.3.14 | 1590_._218_._peg_._942 | -
rxn00295_c: UDP-N-acetyl-D-glucosamine 4-epimerase | UDP-N-acetylglucosamine ⇌ UDP-N-acetyl-D-galactosamine | cytosol | 5.1.3.2, 5.1.3.7 | 1590_._218_._peg_._2699 or 1590_._218_._peg_._2958 or 1590_._218_._peg_._698 | -
rxn00297_c: UDP-N-acetyl-D-glucosamine 2-epimerase | UDP-N-acetylglucosamine ⇌ UDP-N-acetyl-D-mannosamine | cytosol | 5.1.3.14 | 1590_._218_._peg_._942 | -
rxn01455_c: ATP:D-galacturonate 1-phosphotransferase | ATP + D-Galacturonate ⇌ ADP + H+ + D-Galacturonate 1-phosphate | cytosol | 2.7.1.44 | 1590_._218_._peg_._94 | -